Cardiolipin Biosynthesis CL(12:0/i-12:0/16:0/a-21:0) (PW194411)

Organism: Homo sapiens
Category: Metabolic

Summary:
Cardiolipin (CL) is an important component of the inner mitochondrial membrane where it constitutes about 20% of the total lipid composition. It is essential for the optimal function of numerous enzymes that are involved in mitochondrial energy metabolism (Wikipedia). Cardiolipin biosynthesis occurs mainly in the mitochondria, but there also exists an alternative synthesis route for CDP-diacylglycerol that takes place in the endoplasmic reticulum. This second route may supplement this pathway. All membrane-localized enzymes are coloured dark green in the image. First, dihydroxyacetone phosphate (or glycerone phosphate) from glycolysis is used by the cytosolic enzyme glycerol-3-phosphate dehydrogenase [NAD(+)] to synthesize sn-glycerol 3-phosphate. Second, the mitochondrial outer membrane enzyme glycerol-3-phosphate acyltransferase esterifies an acyl-group to the sn-1 position of sn-glycerol 3-phosphate to form 1-acyl-sn-glycerol 3-phosphate (lysophosphatidic acid or LPA). Third, the enzyme 1-acyl-sn-glycerol-3-phosphate acyltransferase converts LPA into phosphatidic acid (PA or 1,2-diacyl-sn-glycerol 3-phosphate) by esterifying an acyl-group to the sn-2 position of the glycerol backbone. PA is then transferred to the inner mitochondrial membrane to continue cardiolipin synthesis. Fourth, magnesium-dependent phosphatidate cytidylyltransferase catalyzes the conversion of PA into CDP-diacylglycerol. Fifth, CDP-diacylglycerol--glycerol-3-phosphate 3-phosphatidyltransferase synthesizes phosphatidylglycerophosphate (PGP). Sixth, phosphatidylglycerophosphatase and protein-tyrosine phosphatase dephosphorylates PGP to form phosphatidylglycerol (PG). Last, cardiolipin synthase catalyzes the synthesis of cardiolipin by transferring a phosphatidyl group from a second CDP-diacylglycerol to PG. It requires a divalent metal cation cofactor.

Proteins:
Glycerol-3-phosphate dehydrogenase [NAD(+)], cytoplasmic (GPD1, P21695); 1-Acyl-sn-glycerol-3-phosphate acyltransferase epsilon (AGPAT5, Q9NUQ2); Phosphatidate cytidylyltransferase 2 (CDS2, O95674); CDP-diacylglycerol--glycerol-3-phosphate 3-phosphatidyltransferase, mitochondrial (PGS1, Q32NB8); Phosphatidylglycerophosphatase and protein-tyrosine phosphatase 1 (PTPMT1, Q8WUK0); Cardiolipin synthase (CRLS1, Q9UJA2); Glycerol-3-phosphate acyltransferase

Genes in the diagram:
GPAM

Metabolites:
Coenzyme A; Cytidine monophosphate; Cytidine triphosphate; Dihydroxyacetone phosphate; Glycerol 3-phosphate; Hydrogen Ion; Isododecanoyl-CoA; Lauroyl-CoA; LysoPA(12:0/0:0); NAD; NADH; PG(16:0/16:0); Phosphate; Pyrophosphate; Water

Reactions among these elements:
1. Dihydroxyacetone phosphate + NADH => Glycerol 3-phosphate + NAD; catalyst: Glycerol-3-phosphate dehydrogenase [NAD(+)], cytoplasmic (GPD1)
2. Lauroyl-CoA + Glycerol 3-phosphate => Coenzyme A + LysoPA(12:0/0:0); catalyst: Glycerol-3-phosphate acyltransferase (GPAM), glycerol-3-phosphate acyltransferase

References:
PMID 16678169, PMID 21173190, PMID 22409430, PMID 16460752